One subsystem of AGORA2 Escherichia coli CFT073, a genome-scale metabolic model of Escherichia coli CFT073, version 2.01: 9 reactions and 11 genes.

1. Ferrochelatase, Cytosol
   Fe2+ + Protoporphyrin → 2 H+ + Protoheme  (cytosol)
   Genes: C_RS02735
   MetaNetX MNXR70157

2. Heme O synthase, EC 2.5.1.-
   Farnesyl diphosphate + H2O + Protoheme → Heme O + Diphosphate  (cytosol)
   Genes: C_RS02490
   MetaNetX MNXR83103

3. glutamate-1-semialdehyde aminotransferase, EC 5.4.3.8
   L-Glutamate 1-semialdehyde ⇌ 5-Amino-4-oxopentanoate  (cytosol)
   Genes: C_RS00875
   MetaNetX MNXR2422

4. Porphobilinogen Synthase, EC 4.2.1.24
   2 5-Amino-4-oxopentanoate → 2 H2O + H+ + Porphobilinogen  (cytosol)
   Genes: C_RS02210
   Rhea 24067; KEGG R00036; MetaNetX MNXR103095

5. Hydroxymethylbilane Synthase, EC 2.5.1.61, 4.3.1.8
   H2O + 4 Porphobilinogen → Hydroxymethylbilane + 4 Ammonium  (cytosol)
   Genes: C_RS22315
   Rhea 13188; KEGG R00084; MetaNetX MNXR100658

6. Uroporphyrinogen-Iii Synthase, EC 4.2.1.75
   Hydroxymethylbilane → H2O + Uroporphyrinogen III  (cytosol)
   Genes: (WP_000026030.1 or C_RS22310) or (C_RS02110 or WP_001275885.1)
   KEGG R03165; MetaNetX MNXR105139

7. Uroporphyrinogen Decarboxylase (Uroporphyrinogen Iii), EC 4.1.1.37
   4 H+ + Uroporphyrinogen III → 4 CO2 + Coproporphyrinogen III  (cytosol)
   Genes: C_RS23455
   KEGG R03197; MetaNetX MNXR105140

8. Coproporphyrinogen Oxidase (O2 Required), EC 1.3.3.3
   Coproporphyrinogen III + 2 H+ + O2 → 2 CO2 + 2 H2O + Protoporphyrinogen IX  (cytosol)
   Genes: C_RS14105
   Rhea 18260; KEGG R03220; MetaNetX MNXR96880

9. uroporphyrinogen decarboxylase (uroporphyrinogen I), EC 4.1.1.37
   UroporphyrinogenI + 4 H+ → 4 CO2 + Coproporphyrinogen I  (cytosol)
   Genes: C_RS23455
   MetaNetX MNXR5289

Subsystem: Heme synthesis